A KEGG organism pathway
Organism: Rhodococcus qingshengii (Prokaryotes > Bacteria > Actinomycetota > Rhodococcus) (part 9 of 10)
The steps and any description are KEGG's general ones. This genome's genes are matched to them by orthology.

Further reactions:
  N(omega)-Hydroxyarginine <=> Nitric oxide. 2 N(omega)-Hydroxyarginine + Reduced flavodoxin + 2 Oxygen <=> 2 L-Citrulline + 2 Nitric oxide + Oxidized flavodoxin + 2 H2O (R11713, EC 1.14.14.47). Catalysed by nitric-oxide synthase, bacterial: C1M55_07040.
  4-Guanidinobutanamide <=> 4-Guanidinobutanoate. 4-Guanidinobutanamide + H2O <=> 4-Guanidinobutanoate + Ammonia (R03180, EC 3.5.1.4). Catalysed by amidase: C1M55_00105, C1M55_00770, amiE, C1M55_18385, C1M55_19160, C1M55_25260, C1M55_29185, C1M55_29640, C1M55_30190, C1M55_30325.
  L-Arginine <=> N(omega)-Hydroxyarginine. 2 L-Arginine + 2 Reduced flavodoxin + 2 Oxygen <=> 2 N(omega)-Hydroxyarginine + 2 Oxidized flavodoxin + 2 H2O (R11712, EC 1.14.14.47). Catalysed by nitric-oxide synthase, bacterial: C1M55_07040.
  L-Citrulline <=> L-Arginine. 2 L-Arginine + 3 Reduced flavodoxin + 4 Oxygen <=> 2 L-Citrulline + 2 Nitric oxide + 3 Oxidized flavodoxin + 4 H2O (R11711, EC 1.14.14.47). Catalysed by nitric-oxide synthase, bacterial: C1M55_07040.
  Indole <=> L-Tryptophan. L-Serine + Indole <=> L-Tryptophan + H2O (R00674, EC 4.2.1.20). Catalysed by tryptophan synthase alpha chain: C1M55_16685; tryptophan synthase beta chain: trpB; tryptophan synthase beta chain: C1M55_04310.
  3-Dehydroshikimate <=> Shikimate. Shikimate + NAD+ <=> 3-Dehydroshikimate + NADH + H+ (R06847, EC 1.1.1.24). Catalysed by quinate/shikimate dehydrogenase (NAD+): C1M55_18770, C1M55_23615.
  Pyridoxal phosphate <=> Pyridoxamine phosphate. Pyridoxamine phosphate + H2O + Oxygen <=> Pyridoxal phosphate + Ammonia + Hydrogen peroxide (R00277, EC 1.4.3.5). Catalysed by pyridoxamine 5'-phosphate oxidase: C1M55_21820, pdxH.
  Pyridoxamine phosphate <=> Pyridoxamine. ATP + Pyridoxamine <=> ADP + Pyridoxamine phosphate (R02493, EC 2.7.1.35). Catalysed by pyridoxine kinase: thiD.
  D-Gluconic acid <=> D-Glucono-1,5-lactone. D-Glucono-1,5-lactone + H2O <=> D-Gluconic acid (R01519, EC 3.1.1.17). Catalysed by gluconolactonase: C1M55_30530.
  D-Gluconic acid <=> 6-Phospho-D-gluconate. ATP + D-Gluconic acid <=> ADP + 6-Phospho-D-gluconate (R01737, EC 2.7.1.12). Catalysed by gluconokinase: C1M55_01480, C1M55_26795.
  O-Phospho-L-serine <=> L-Cysteine. O-Phospho-L-serine + Hydrogen sulfide <=> L-Cysteine + Orthophosphate (R07274, EC 2.5.1.47). Catalysed by cysteine synthase: cysK, C1M55_08475.
  Thiamine <=> 5-(2-Hydroxyethyl)-4-methylthiazole + 4-Amino-5-hydroxymethyl-2-methylpyrimidine. Thiamine + H2O <=> 4-Amino-5-hydroxymethyl-2-methylpyrimidine + 5-(2-Hydroxyethyl)-4-methylthiazole + H+ (R02133, EC 3.5.99.2). Catalysed by thiaminase (transcriptional activator TenA): C1M55_19850, C1M55_26570.
  4-Amino-5-aminomethyl-2-methylpyrimidine <=> 4-Amino-5-hydroxymethyl-2-methylpyrimidine. 4-Amino-5-aminomethyl-2-methylpyrimidine + H2O <=> 4-Amino-5-hydroxymethyl-2-methylpyrimidine + Ammonia (R09993, EC 3.5.99.2). Catalysed by thiaminase (transcriptional activator TenA): C1M55_19850, C1M55_26570.
  Tryptamine <=> Indole-3-acetaldehyde. Tryptamine + H2O + Oxygen <=> Indole-3-acetaldehyde + Ammonia + Hydrogen peroxide (R02173, EC 1.4.3.4). Catalysed by monoamine oxidase: C1M55_06365.
  Androstenedione <=> Androsta-1,4-diene-3,17-dione. Androstenedione + Acceptor <=> Androsta-1,4-diene-3,17-dione + Reduced acceptor (R09884, EC 1.3.99.4). Catalysed by 3-oxosteroid 1-dehydrogenase: C1M55_04065, C1M55_06235, C1M55_14680, C1M55_16725, C1M55_18985, C1M55_25780.
  Androsta-1,4-diene-3,17-dione <=> 9alpha-Hydroxyandrosta-1,4-diene-3,17-dione. Androsta-1,4-diene-3,17-dione + 2 Reduced ferredoxin + 2 H+ + Oxygen <=> 9alpha-Hydroxyandrosta-1,4-diene-3,17-dione + 2 Oxidized ferredoxin + H2O (R09860, EC 1.14.15.30). Catalysed by 3-ketosteroid 9alpha-monooxygenase subunit A: C1M55_04145, C1M55_04545, C1M55_07005, C1M55_25820; 3-ketosteroid 9alpha-monooxygenase subunit B: C1M55_08985.
  3-Hydroxy-9,10-secoandrosta-1,3,5(10)-triene-9,17-dione <=> 3,4-Dihydroxy-9,10-secoandrosta-1,3,5(10)-triene-9,17-dione. 3-Hydroxy-9,10-secoandrosta-1,3,5(10)-triene-9,17-dione + Reduced FMN + Oxygen <=> 3,4-Dihydroxy-9,10-secoandrosta-1,3,5(10)-triene-9,17-dione + FMN + H2O (R09819, EC 1.14.14.12). Catalysed by 3-hydroxy-9,10-secoandrosta-1,3,5(10)-triene-9,17-dione monooxygenase: C1M55_04150, C1M55_07000, C1M55_18915, C1M55_25815, C1M55_26055; 3-hydroxy-9,10-secoandrosta-1,3,5(10)-triene-9,17-dione monooxygenase reductase component: C1M55_04165.
  3,4-Dihydroxy-9,10-secoandrosta-1,3,5(10)-triene-9,17-dione <=> 3-Hydroxy-5,9,17-trioxo-4,5:9,10-disecoandrosta-1(10),2-dien-4-oate. 3,4-Dihydroxy-9,10-secoandrosta-1,3,5(10)-triene-9,17-dione + Oxygen <=> 3-Hydroxy-5,9,17-trioxo-4,5:9,10-disecoandrosta-1(10),2-dien-4-oate (R04597, EC 1.13.11.25). Catalysed by 3,4-dihydroxy-9,10-secoandrosta-1,3,5(10)-triene-9,17-dione 4,5-dioxygenase: C1M55_04160, bphC (C1M55_06995), bphC (C1M55_26050).
  3-Hydroxy-5,9,17-trioxo-4,5:9,10-disecoandrosta-1(10),2-dien-4-oate <=> 3-[(3aS,4S,7aS)-7a-Methyl-1,5-dioxo-octahydro-1H-inden-4-yl]propanoate. 3-Hydroxy-5,9,17-trioxo-4,5:9,10-disecoandrosta-1(10),2-dien-4-oate + H2O <=> 3-[(3aS,4S,7aS)-7a-Methyl-1,5-dioxo-octahydro-1H-inden-4-yl]propanoate + (2Z,4Z)-2-Hydroxyhexa-2,4-dienoate (R09883, EC 3.7.1.17). Catalysed by 4,5:9,10-diseco-3-hydroxy-5,9,17-trioxoandrosta-1(10),2-diene-4-oate hydrolase: C1M55_04155.
  3-[(3aS,4S,7aS)-7a-Methyl-1,5-dioxo-octahydro-1H-inden-4-yl]propanoate <=> 3-[(3aS,4S,7aS)-7a-Methyl-1,5-dioxo-octahydro-1H-inden-4-yl]propanoyl-CoA. ATP + 3-[(3aS,4S,7aS)-7a-Methyl-1,5-dioxo-octahydro-1H-inden-4-yl]propanoate + CoA <=> AMP + Diphosphate + 3-[(3aS,4S,7aS)-7a-Methyl-1,5-dioxo-octahydro-1H-inden-4-yl]propanoyl-CoA (R10769, EC 6.2.1.41). Catalysed by HIP---CoA ligase: C1M55_04410.
  5-Methylbarbiturate <=> 3-Oxo-3-ureidoisobutyrate. 5-Methylbarbiturate + H2O <=> 3-Oxo-3-ureidoisobutyrate (R10777, EC 3.5.2.1). Catalysed by barbiturase: C1M55_30125.
  3-Oxo-3-ureidoisobutyrate <=> Methylmalonate. 3-Oxo-3-ureidoisobutyrate + H2O <=> Methylmalonate + Urea (R10778, EC 3.5.1.95). Catalysed by ureidomalonase: C1M55_30120.
  Thymine <=> Thymidine. Thymidine + Orthophosphate <=> Thymine + 2-Deoxy-D-ribose 1-phosphate (R01570, EC 2.4.2.4). Catalysed by thymidine phosphorylase: C1M55_10330.
  dTTP <=> dTMP. dTTP + H2O <=> dTMP + Diphosphate (R11323, EC 3.6.1.9, 3.6.1.-). Catalysed by nucleoside triphosphate diphosphatase: C1M55_21645; nucleoside triphosphate pyrophosphatase: C1M55_10830.
  Thymidine <=> dTMP. dTMP + H2O <=> Thymidine + Orthophosphate (R01569, EC 3.1.3.5). Catalysed by 5'-nucleotidase: C1M55_01560, C1M55_07250; 5'-nucleotidase: C1M55_07360.
  7,8-Diaminononanoate <=> 8-Amino-7-(carboxyamino)nonanoate. 7,8-Diaminononanoate + CO2 <=> 8-Amino-7-(carboxyamino)nonanoate (R12933, EC 6.3.3.3). Catalysed by dethiobiotin synthetase: C1M55_17245.
  3-Hydroxypimeloyl-CoA <=> 3-Oxopimeloyl-CoA. 3-Hydroxypimeloyl-CoA + NAD+ <=> 3-Oxopimeloyl-CoA + NADH + H+ (R05305, EC 1.1.1.35). Catalysed by 3-hydroxyacyl-CoA dehydrogenase / enoyl-CoA hydratase / 3-hydroxybutyryl-CoA epimerase: C1M55_02160.
  3-Oxopimeloyl-CoA <=> Glutaryl-CoA. 3-Oxopimeloyl-CoA + CoA <=> Glutaryl-CoA + Acetyl-CoA (R05586, EC 2.3.1.16). Catalysed by acetyl-CoA acyltransferase: C1M55_00745, C1M55_07210, C1M55_14325, C1M55_26190, C1M55_28700.
  Biotin <=> Biotinyl-5'-AMP. ATP + Biotin <=> Diphosphate + Biotinyl-5'-AMP (R01074, EC 6.3.4.15). Catalysed by BirA family transcriptional regulator, biotin operon repressor / biotin---[acetyl-CoA-carboxylase] ligase: C1M55_10845.
  Biotinyl-5'-AMP <=> Holo-[carboxylase]. Biotinyl-5'-AMP + Apo-[carboxylase] <=> AMP + Holo-[carboxylase] (R05145, EC 6.3.4.15). Catalysed by BirA family transcriptional regulator, biotin operon repressor / biotin---[acetyl-CoA-carboxylase] ligase: C1M55_10845.
  (S)-Allantoin <=> (R)(-)-Allantoin (R03925, EC 5.1.99.3). Catalysed by allantoin racemase: C1M55_19210, C1M55_23925.
  Urea <=> Urea-1-carboxylate. ATP + Urea + HCO3- <=> ADP + Orthophosphate + Urea-1-carboxylate (R00774, EC 6.3.4.6). Catalysed by urea/guanidine carboxylase: C1M55_14720.
  Urea-1-carboxylate <=> CO2. Urea-1-carboxylate + H2O <=> 2 CO2 + 2 Ammonia (R00005, EC 3.5.1.54). Catalysed by allophanate hydrolase: atzF (C1M55_07820).
  Urea <=> HCO3-. Urea + 2 H2O <=> HCO3- + 2 Ammonia (R13420, EC 3.5.1.5). Catalysed by urease subunit alpha: C1M55_01450, C1M55_24455; urease subunit beta: C1M55_01445, ureB (C1M55_24460); urease subunit gamma: C1M55_01440, ureA (C1M55_24465).
  HCO3- <=> CO2. HCO3- + H+ <=> CO2 + H2O (R10092, EC 4.2.1.1). Catalysed by carbonic anhydrase: C1M55_03780, C1M55_11430, C1M55_23070.
  ADP-glucose <=> alpha-Maltose 1-phosphate. ADP-glucose + D-Glucose 1-phosphate <=> ADP + alpha-Maltose 1-phosphate (R11530, EC 2.4.1.342). Catalysed by alpha-maltose-1-phosphate synthase: C1M55_20540.
  alpha-Maltose 1-phosphate <=> Amylose. alpha-Maltose 1-phosphate + Amylose(n) <=> Orthophosphate + Amylose(n+2) (R09994, EC 2.4.99.16). Catalysed by starch synthase (maltosyl-transferring): C1M55_19285.
  Maltose <=> D-Glucose. Maltose + H2O <=> 2 D-Glucose (R00028, EC 3.2.1.20). Catalysed by alpha-glucosidase: C1M55_18885.
  S-Adenosyl-L-homocysteine <=> S-Inosyl-L-homocysteine. S-Adenosyl-L-homocysteine + H2O <=> S-Inosyl-L-homocysteine + Ammonia (R00193, EC 3.5.4.28). Catalysed by 5-methylthioadenosine/S-adenosylhomocysteine deaminase: C1M55_11390.
  4a-Hydroxytetrahydrobiopterin <=> Dihydrobiopterin. 4a-Hydroxytetrahydrobiopterin <=> Dihydrobiopterin + H2O (R04734, EC 4.2.1.96). Catalysed by 4a-hydroxytetrahydrobiopterin dehydratase: C1M55_20700.
  Tetrahydrobiopterin <=> 7,8-Dihydrobiopterin. Tetrahydrobiopterin + NADP+ <=> 7,8-Dihydrobiopterin + NADPH + H+ (R11765, EC 1.5.1.3). Catalysed by dihydrofolate reductase: C1M55_22475.
  Naringenin <=> Naringenin 7-O-beta-D-glucoside. Naringenin 7-O-beta-D-glucoside + H2O <=> Naringenin + beta-D-Glucose (R13081, EC 3.2.1.21). Catalysed by beta-glucosidase: C1M55_18785; beta-glucosidase: C1M55_14415, C1M55_17010.
  Tyramine <=> 4-Hydroxyphenylacetaldehyde. Tyramine + H2O + Oxygen <=> 4-Hydroxyphenylacetaldehyde + Ammonia + Hydrogen peroxide (R02382, EC 1.4.3.4). Catalysed by monoamine oxidase: C1M55_06365.
  (S)-4-Hydroxymandelonitrile <=> Dhurrin. Dhurrin + H2O <=> (S)-4-Hydroxymandelonitrile + beta-D-Glucose (R10035, EC 3.2.1.21). Catalysed by beta-glucosidase: C1M55_18785; beta-glucosidase: C1M55_14415, C1M55_17010.
  Sphinganine 1-phosphate <=> Ethanolamine phosphate. Sphinganine 1-phosphate <=> Ethanolamine phosphate + Hexadecanal (R02464, EC 4.1.2.27). Catalysed by sphinganine-1-phosphate aldolase: C1M55_17060.
  Sphinganine <=> Dihydroceramide. Dihydroceramide + H2O <=> Fatty acid + Sphinganine (R06518, EC 3.5.1.23). Catalysed by neutral ceramidase: C1M55_04195.
  Phytosphingosine <=> Phytoceramide. Phytoceramide + H2O <=> Fatty acid + Phytosphingosine (R06528, EC 3.5.1.23). Catalysed by neutral ceramidase: C1M55_04195.
  Reduced FMN <=> FMN. Reduced FMN + NADP+ <=> FMN + NADPH + H+ (R05706, EC 1.5.1.38). Catalysed by FMN reductase: msuE.
  Reduced FMN <=> Dimethylbenzimidazole. Reduced FMN + Oxygen <=> Dimethylbenzimidazole + D-Erythrose 4-phosphate + H2O (R09083, EC 1.13.11.79). Catalysed by 5,6-dimethylbenzimidazole synthase: bluB (C1M55_12190).
  Methylamine <=> Formaldehyde. Methylamine + H2O + 2 Amicyanin <=> Formaldehyde + Ammonia + 2 Reduced amicyanin + 2 H+ (R00606, EC 1.4.9.1). Catalysed by methylamine dehydrogenase light chain: C1M55_27045.
  Formaldehyde <=> Formate. Formaldehyde + NAD+ + H2O <=> Formate + NADH + H+ (R00604, EC 1.2.1.46). Catalysed by glutathione-independent formaldehyde dehydrogenase: C1M55_29780.
  Formaldehyde <=> Formate. 2 Formaldehyde + H2O <=> Formate + Methanol (R00614, EC 1.2.98.1). Catalysed by formaldehyde dismutase / methanol dehydrogenase: mdo (C1M55_08995).
  S-(Hydroxymethyl)glutathione <=> S-Formylglutathione. S-(Hydroxymethyl)glutathione + NAD+ <=> S-Formylglutathione + NADH + H+ (R06983, EC 1.1.1.284). Catalysed by S-(hydroxymethyl)glutathione dehydrogenase / alcohol dehydrogenase: C1M55_18125.
  Methyl acetate <=> Acetate. Methyl acetate + H2O <=> Acetate + Methanol (R10705, EC 3.1.1.114). Catalysed by methyl acetate hydrolase: C1M55_03965.
  Dopamine <=> 3,4-Dihydroxyphenylacetaldehyde. Dopamine + H2O + Oxygen <=> 3,4-Dihydroxyphenylacetaldehyde + Ammonia + Hydrogen peroxide (R04300, EC 1.4.3.4). Catalysed by monoamine oxidase: C1M55_06365.
  3-Methoxytyramine <=> 3-Methoxy-4-hydroxyphenylacetaldehyde. 3-Methoxytyramine + H2O + Oxygen <=> 3-Methoxy-4-hydroxyphenylacetaldehyde + Hydrogen peroxide + Ammonia (R04890, EC 1.4.3.4). Catalysed by monoamine oxidase: C1M55_06365.
  5-Oxoproline <=> L-Glutamate. ATP + 5-Oxoproline + 2 H2O <=> ADP + Orthophosphate + L-Glutamate (R00251, EC 3.5.2.9). Catalysed by 5-oxoprolinase (ATP-hydrolysing) subunit A: C1M55_01500, C1M55_03880; 5-oxoprolinase (ATP-hydrolysing) subunit B: C1M55_01505; 5-oxoprolinase (ATP-hydrolysing) subunit C: C1M55_01510.
  Propanoate <=> Propanoyl-CoA. ATP + Propanoate + CoA <=> AMP + Diphosphate + Propanoyl-CoA (R00925, EC 6.2.1.1). Catalysed by acetyl-CoA synthetase: acs, C1M55_12980, C1M55_29340.
  Propanoate <=> Propanoyl phosphate. ATP + Propanoate <=> ADP + Propanoyl phosphate (R01353, EC 2.7.2.1). Catalysed by acetate kinase: C1M55_07470.
  D-Tagatose 6-phosphate <=> D-Tagatose 1,6-bisphosphate. D-Tagatose 6-phosphate + ATP <=> D-Tagatose 1,6-bisphosphate + ADP (R03236, EC 2.7.1.11). Catalysed by ATP-dependent phosphofructokinase / diphosphate-dependent phosphofructokinase: C1M55_12465.
  myo-Inositol 4-phosphate <=> myo-Inositol. myo-Inositol 4-phosphate + H2O <=> myo-Inositol + Orthophosphate (R01186, EC 3.1.3.25). Catalysed by myo-inositol-1(or 4)-monophosphatase: C1M55_14205, C1M55_16960.
  Agmatine <=> N-Carbamoylputrescine. Agmatine + H2O <=> N-Carbamoylputrescine + Ammonia (R01416, EC 3.5.3.12). Catalysed by agmatine deiminase: C1M55_22245, C1M55_28980.
  N-Carbamoylputrescine <=> Putrescine. N-Carbamoylputrescine + H2O <=> Putrescine + CO2 + Ammonia (R01152, EC 3.5.1.53). Catalysed by N-carbamoylputrescine amidase: C1M55_22240.
  Putrescine <=> 4-Aminobutyraldehyde. Putrescine + Oxygen + H2O <=> 4-Aminobutyraldehyde + Ammonia + Hydrogen peroxide (R01151, EC 1.4.3.10). Catalysed by putrescine oxidase: C1M55_22210.
  4-Aminobutyraldehyde <=> 4-Aminobutanoate. 4-Aminobutyraldehyde + NADP+ + H2O <=> 4-Aminobutanoate + NADPH + H+ (R01986, EC 1.2.1.3). Catalysed by aldehyde dehydrogenase (NAD+): C1M55_02905, C1M55_02975, C1M55_05435, C1M55_16835, C1M55_29270.
  4-Aminobutyraldehyde <=> 4-Aminobutanoate. 4-Aminobutyraldehyde + NAD+ + H2O <=> 4-Aminobutanoate + NADH + H+ (R02549, EC 1.2.1.3). Catalysed by aldehyde dehydrogenase (NAD+): C1M55_02905, C1M55_02975, C1M55_05435, C1M55_16835, C1M55_29270.
  Putrescine <=> 4-Aminobutyraldehyde. Putrescine + Pyruvate <=> 4-Aminobutyraldehyde + L-Alanine (R08714, EC 2.6.1.113). Catalysed by putrescine---pyruvate transaminase: C1M55_14045, C1M55_30115.
  5-Hydroxy-N-formylkynurenine <=> 5-Hydroxykynurenine. 5-Hydroxy-N-formylkynurenine + H2O <=> 5-Hydroxykynurenine + Formate (R04911, EC 3.5.1.9). Catalysed by arylformamidase: kynB.
  L-Noradrenaline <=> 3,4-Dihydroxymandelaldehyde. L-Noradrenaline + H2O + Oxygen <=> 3,4-Dihydroxymandelaldehyde + Ammonia + Hydrogen peroxide (R02532, EC 1.4.3.4). Catalysed by monoamine oxidase: C1M55_06365.
  3,4-Dihydroxymandelaldehyde <=> L-Adrenaline. L-Adrenaline + H2O + Oxygen <=> 3,4-Dihydroxymandelaldehyde + Methylamine + Hydrogen peroxide (R02919, EC 1.4.3.4). Catalysed by monoamine oxidase: C1M55_06365.
  L-Metanephrine <=> 3-Methoxy-4-hydroxyphenylglycolaldehyde. L-Metanephrine + H2O + Oxygen <=> 3-Methoxy-4-hydroxyphenylglycolaldehyde + Hydrogen peroxide + Methylamine (R04894, EC 1.4.3.4). Catalysed by monoamine oxidase: C1M55_06365.
  3,4-Dihydroxymandelaldehyde <=> 3,4-Dihydroxyphenylethyleneglycol. 3,4-Dihydroxyphenylethyleneglycol + NAD+ <=> 3,4-Dihydroxymandelaldehyde + NADH + H+ (R04880, EC 1.1.1.1). Catalysed by S-(hydroxymethyl)glutathione dehydrogenase / alcohol dehydrogenase: C1M55_18125; alcohol dehydrogenase, propanol-preferring: C1M55_12475, C1M55_29005.
  L-Normetanephrine <=> 3-Methoxy-4-hydroxyphenylglycolaldehyde. L-Normetanephrine + H2O + Oxygen <=> 3-Methoxy-4-hydroxyphenylglycolaldehyde + Ammonia + Hydrogen peroxide (R04893, EC 1.4.3.4). Catalysed by monoamine oxidase: C1M55_06365.
  Creatinine <=> N-Methylhydantoin. Creatinine + H2O <=> N-Methylhydantoin + Ammonia (R02922, EC 3.5.4.21). Catalysed by cytosine/creatinine deaminase: C1M55_26745.
  N-Methylhydantoin <=> N-Carbamoylsarcosine. ATP + N-Methylhydantoin + 2 H2O <=> ADP + Orthophosphate + N-Carbamoylsarcosine (R03187, EC 3.5.2.14). Catalysed by N-methylhydantoinase A: C1M55_30085; N-methylhydantoinase B: C1M55_30080.
  L-Glutamate 5-semialdehyde <=> L-Glutamate. L-Glutamate 5-semialdehyde + NAD+ + H2O <=> L-Glutamate + NADH + H+ (R00245, EC 1.2.1.88). Catalysed by 1-pyrroline-5-carboxylate dehydrogenase: pruA.
  3'-Phosphoadenylyl sulfate <=> Adenylyl sulfate. 3'-Phosphoadenylyl sulfate + H2O <=> Adenylyl sulfate + Orthophosphate (R00508, EC 3.1.3.7). Catalysed by 3'(2'), 5'-bisphosphate nucleotidase: C1M55_08360, C1M55_19535; bifunctional oligoribonuclease and PAP phosphatase NrnA: C1M55_13340.
  Parapyruvate <=> Pyruvate. Parapyruvate <=> 2 Pyruvate (R00008, EC 4.1.3.17). Catalysed by 4-hydroxy-4-methyl-2-oxoglutarate aldolase: C1M55_01530.
  UDP-L-arabinose <=> UDP-L-arabinofuranose (R09009, EC 5.4.99.9). Catalysed by UDP-galactopyranose mutase: glf.
  sn-Glycerol 3-phosphate <=> Glycerol. sn-Glycerol 3-phosphate + H2O <=> Glycerol + Orthophosphate (R00841, EC 3.1.3.21). Catalysed by glycerol-1-phosphatase: C1M55_16310.
  sn-Glycerol 3-phosphate <=> Glycerone phosphate. sn-Glycerol 3-phosphate + NAD+ <=> Glycerone phosphate + NADH + H+ (R00842, EC 1.1.1.94). Catalysed by glycerol-3-phosphate dehydrogenase (NAD(P)+): C1M55_12600, C1M55_26810.
  sn-Glycerol 3-phosphate <=> Glycerone phosphate. sn-Glycerol 3-phosphate + NADP+ <=> Glycerone phosphate + NADPH + H+ (R00844, EC 1.1.1.94). Catalysed by glycerol-3-phosphate dehydrogenase (NAD(P)+): C1M55_12600, C1M55_26810.
  sn-Glycerol 3-phosphate <=> Glycerol. ATP + Glycerol <=> ADP + sn-Glycerol 3-phosphate (R00847, EC 2.7.1.30). Catalysed by glycerol kinase: glpK (C1M55_10610), glpK (C1M55_23175).
  sn-Glycerol 3-phosphate <=> Glycerone phosphate. sn-Glycerol 3-phosphate + FAD <=> Glycerone phosphate + FADH2 (R00848, EC 1.1.5.3). Catalysed by glycerol-3-phosphate dehydrogenase: C1M55_10615, C1M55_13885, C1M55_23170.
  Acylglycerone phosphate <=> O-Alkylglycerone phosphate. Acylglycerone phosphate + Long-chain alcohol <=> O-Alkylglycerone phosphate + Long-chain acid anion (R04311, EC 2.5.1.26). Catalysed by alkyldihydroxyacetonephosphate synthase: C1M55_25325.
  1,2-Diacyl-sn-glycerol <=> Phosphatidate. ATP + 1,2-Diacyl-sn-glycerol <=> ADP + Phosphatidate (R02240, EC 2.7.1.107). Catalysed by diacylglycerol kinase (ATP): C1M55_25320.
  N-Acetyl-D-glucosamine 6-phosphate <=> D-Glucosamine 6-phosphate. N-Acetyl-D-glucosamine 6-phosphate + H2O <=> D-Glucosamine 6-phosphate + Acetate (R02059, EC 3.5.1.25). Catalysed by N-acetylglucosamine-6-phosphate deacetylase: C1M55_04725, C1M55_19645.
  N-Acetyl-D-glucosamine 6-phosphate <=> N-Acetyl-D-mannosamine 6-phosphate (R02087, EC 5.1.3.9). Catalysed by N-acylglucosamine-6-phosphate 2-epimerase: C1M55_04715.
  N-Acetyl-D-glucosamine 6-phosphate <=> N-Acetylmuramic acid 6-phosphate. (R)-Lactate + N-Acetyl-D-glucosamine 6-phosphate <=> N-Acetylmuramic acid 6-phosphate + H2O (R08555, EC 4.2.1.126). Catalysed by N-acetylmuramic acid 6-phosphate etherase: murQ (C1M55_06070).
  Ethanolamine <=> Acetaldehyde. Ethanolamine <=> Acetaldehyde + Ammonia (R00749, EC 4.3.1.7). Catalysed by ethanolamine ammonia-lyase large subunit: C1M55_09170; ethanolamine ammonia-lyase small subunit: C1M55_09175.
  CDP-diacylglycerol <=> Phosphatidylglycerophosphate. CDP-diacylglycerol + sn-Glycerol 3-phosphate <=> CMP + Phosphatidylglycerophosphate (R01801, EC 2.7.8.5). Catalysed by CDP-diacylglycerol---glycerol-3-phosphate 3-phosphatidyltransferase: pgsA (C1M55_13835).
  CDP-diacylglycerol + Phosphatidylglycerol <=> Cardiolipin. Phosphatidylglycerol + CDP-diacylglycerol <=> Cardiolipin + CMP (R02030, EC 2.7.8.41). Catalysed by cardiolipin synthase (CMP-forming): C1M55_16110.
  D-Glucose 6-phosphate <=> D-Glucose. ATP + D-Glucose <=> ADP + D-Glucose 6-phosphate (R00299, EC 2.7.1.2). Catalysed by glucokinase: C1M55_04710, C1M55_05450, C1M55_17630.
  D-Glucose 6-phosphate <=> D-Fructose 6-phosphate (R00771, EC 5.3.1.9). Catalysed by glucose-6-phosphate isomerase: C1M55_22340.
  D-Glucose 6-phosphate <=> 1D-myo-Inositol 3-phosphate (R07324, EC 5.5.1.4). Catalysed by myo-inositol-1-phosphate synthase: C1M55_29945.
  D-Ornithine <=> D-Arginine. D-Arginine + H2O <=> D-Ornithine + Urea (R02458, EC 3.5.3.10). Catalysed by guanidinobutyrase / D-arginase: speB (C1M55_03260).
  Cys-Gly <=> Glycine + L-Cysteine. Cys-Gly + H2O <=> L-Cysteine + Glycine (R00899, EC 3.4.11.1, 3.4.11.2). Catalysed by leucyl aminopeptidase: C1M55_17800; aminopeptidase N: pepN (C1M55_16135), pepN (C1M55_18855).
  R-S-Cysteinylglycine <=> S-Substituted L-cysteine. R-S-Cysteinylglycine + H2O <=> S-Substituted L-cysteine + Glycine (R04951, EC 3.4.11.1, 3.4.11.2). Catalysed by leucyl aminopeptidase: C1M55_17800; aminopeptidase N: pepN.
  Glutathione disulfide <=> Glutathione. Hydrogen peroxide + 2 Glutathione <=> Glutathione disulfide + 2 H2O (R00274, EC 1.11.1.9). Catalysed by glutathione peroxidase: C1M55_05165.
  L-Fuculose 1-phosphate <=> Glycerone phosphate. L-Fuculose 1-phosphate <=> Glycerone phosphate + (S)-Lactaldehyde (R02262, EC 4.1.2.17). Catalysed by L-fuculose-phosphate aldolase: C1M55_22410.
  Nitroalkane <=> Nitrite. Ethylnitronate + Oxygen + Reduced FMN <=> Acetaldehyde + Nitrite + FMN + H2O (R00025, EC 1.13.12.16). Catalysed by nitronate monooxygenase: C1M55_18540, C1M55_26205, C1M55_29585.
  Peptide <=> L-Proline. Peptide + H2O <=> L-Proline + Peptide (R00135, EC 3.4.11.5). Catalysed by proline iminopeptidase: C1M55_07135, pip (C1M55_17985), pip (C1M55_28895).
  4-Carboxy-4-hydroxy-2-oxoadipate <=> Oxaloacetate. 4-Carboxy-4-hydroxy-2-oxoadipate <=> Oxaloacetate + Pyruvate (R00350, EC 4.1.3.17). Catalysed by 4-hydroxy-4-methyl-2-oxoglutarate aldolase: C1M55_01530.
  L-Asparagine <=> L-Aspartate. L-Asparagine + H2O <=> L-Aspartate + Ammonia (R00485, EC 3.5.1.1). Catalysed by L-asparaginase: C1M55_28775.
  Formamide <=> Ammonia. Formamide + H2O <=> Formate + Ammonia (R00524, EC 3.5.1.49). Catalysed by formamidase: C1M55_07955.
  L-Asparagine <=> L-Aspartate. ATP + L-Aspartate + L-Glutamine + H2O <=> AMP + Diphosphate + L-Asparagine + L-Glutamate (R00578, EC 6.3.5.4). Catalysed by asparagine synthase (glutamine-hydrolysing): asnB (C1M55_17740).
  ITP <=> IMP. ITP + H2O <=> IMP + Diphosphate (R00720, EC 3.6.1.66). Catalysed by XTP/dITP diphosphohydrolase: rdgB; nucleoside triphosphate diphosphatase: C1M55_21645.
  ITP <=> IDP. ATP + IDP <=> ADP + ITP (R00722, EC 2.7.4.6). Catalysed by nucleoside-diphosphate kinase: C1M55_18715.
  Ethanol <=> Acetaldehyde. Ethanol + NADP+ <=> Acetaldehyde + NADPH + H+ (R00746, EC 1.1.1.2). Catalysed by alcohol dehydrogenase (NADP+): C1M55_07990.
  Ethanol <=> Acetaldehyde. Ethanol + NAD+ <=> Acetaldehyde + NADH + H+ (R00754, EC 1.1.1.1). Catalysed by S-(hydroxymethyl)glutathione dehydrogenase / alcohol dehydrogenase: C1M55_18125; alcohol dehydrogenase, propanol-preferring: C1M55_12475, C1M55_29005.
  Mannitol <=> D-Fructose. Mannitol + NAD+ <=> D-Fructose + NADH + H+ (R00868, EC 1.1.1.67). Catalysed by mannitol 2-dehydrogenase: C1M55_18185.
  D-Sorbitol <=> D-Fructose. D-Sorbitol + NAD+ <=> D-Fructose + NADH + H+ (R00875, EC 1.1.1.14). Catalysed by L-iditol 2-dehydrogenase: C1M55_18180.
  Dolichyl phosphate D-mannose <=> GDP-mannose + Dolichyl phosphate. GDP-mannose + Dolichyl phosphate <=> GDP + Dolichyl phosphate D-mannose (R01009, EC 2.4.1.83). Catalysed by dolichol-phosphate mannosyltransferase: C1M55_18260.
  D-Ribose <=> D-Ribose 5-phosphate. ATP + D-Ribose <=> ADP + D-Ribose 5-phosphate (R01051, EC 2.7.1.15). Catalysed by ribokinase: C1M55_18645.
  Butanal <=> Butanoyl-CoA. Butanal + CoA + NAD+ <=> Butanoyl-CoA + NADH + H+ (R01172, EC 1.2.1.10). Catalysed by acetaldehyde dehydrogenase: C1M55_04080, C1M55_29420.
  O-Acetyl-L-homoserine <=> L-Homocysteine. O-Acetyl-L-homoserine + Hydrogen sulfide <=> L-Homocysteine + Acetate (R01287, EC 2.5.1.49). Catalysed by O-acetylhomoserine (thiol)-lyase: C1M55_10120, C1M55_26045.
  5-Methylcytosine <=> Thymine. 5-Methylcytosine + H2O <=> Thymine + Ammonia (R01411, EC 3.5.4.1). Catalysed by cytosine/creatinine deaminase: C1M55_26745.
  Cob(I)alamin <=> Cobamide coenzyme. ATP + Cob(I)alamin <=> Triphosphate + Cobamide coenzyme (R01492, EC 2.5.1.17). Catalysed by cob(I)alamin adenosyltransferase: C1M55_19365; cob(I)alamin adenosyltransferase: cobO.
  Deoxycytidine <=> dCMP. dCMP + H2O <=> Deoxycytidine + Orthophosphate (R01664, EC 3.1.3.5). Catalysed by 5'-nucleotidase: C1M55_01560, C1M55_07250; 5'-nucleotidase: C1M55_07360.
  Pyridoxal <=> Pyridoxamine. Pyridoxamine + H2O + Oxygen <=> Pyridoxal + Ammonia + Hydrogen peroxide (R01710, EC 1.4.3.5). Catalysed by pyridoxamine 5'-phosphate oxidase: C1M55_21820, pdxH.
  Pyridoxal <=> Pyridoxine. Pyridoxine + Oxygen <=> Pyridoxal + Hydrogen peroxide (R01711, EC 1.4.3.5). Catalysed by pyridoxamine 5'-phosphate oxidase: C1M55_21820, pdxH.
  (R)-S-Lactoylglutathione <=> (R)-Lactate. (R)-S-Lactoylglutathione + H2O <=> Glutathione + (R)-Lactate (R01736, EC 3.1.2.6). Catalysed by hydroxyacylglutathione hydrolase: C1M55_06285, C1M55_14620.
  O-Acetyl-L-homoserine <=> L-Homoserine. Acetyl-CoA + L-Homoserine <=> CoA + O-Acetyl-L-homoserine (R01776, EC 2.3.1.31). Catalysed by homoserine O-acetyltransferase/O-succinyltransferase: C1M55_10115.
  Quinate <=> 3-Dehydroquinate. Quinate + NAD+ <=> 3-Dehydroquinate + NADH + H+ (R01872, EC 1.1.1.24). Catalysed by quinate/shikimate dehydrogenase (NAD+): C1M55_18770, C1M55_23615.
  O-Acetyl-L-homoserine <=> L-Homocysteine. O-Acetyl-L-homoserine + Thiosulfate + Thioredoxin + H+ <=> L-Homocysteine + Sulfite + Thioredoxin disulfide + Acetate (R02026). Catalysed by cystathionine gamma-synthase: C1M55_21045; O-acetylhomoserine (thiol)-lyase: C1M55_10120, C1M55_26045.
  Imidazole-4-acetaldehyde <=> Imidazole-4-acetate. Imidazole-4-acetaldehyde + NAD+ + H2O <=> Imidazole-4-acetate + NADH + H+ (R04065, EC 1.2.1.3). Catalysed by aldehyde dehydrogenase (NAD+): C1M55_02905, C1M55_02975, C1M55_05435, C1M55_16835, C1M55_29270.
  N-Methylhistamine <=> Methylimidazole acetaldehyde. N-Methylhistamine + H2O + Oxygen <=> Methylimidazole acetaldehyde + Ammonia + Hydrogen peroxide (R04674, EC 1.4.3.4). Catalysed by monoamine oxidase: C1M55_06365.
  Nicotinamide-beta-riboside <=> Nicotinamide. Nicotinamide-beta-riboside + Orthophosphate <=> Nicotinamide + alpha-D-Ribose 1-phosphate (R02294, EC 2.4.2.1). Catalysed by purine-nucleoside phosphorylase: C1M55_10460.
  Nicotinamide-beta-riboside <=> Nicotinamide D-ribonucleotide. Nicotinamide D-ribonucleotide + H2O <=> Nicotinamide-beta-riboside + Orthophosphate (R02323, EC 3.1.3.5). Catalysed by 5'-nucleotidase: C1M55_01560, C1M55_07250; 5'-nucleotidase: C1M55_07360.
  Nicotinamide D-ribonucleotide <=> NAD+. NAD+ + H2O <=> AMP + Nicotinamide D-ribonucleotide (R00103, EC 3.6.1.22, 3.6.1.9). Catalysed by NAD+ diphosphatase: C1M55_11295; nucleoside triphosphate diphosphatase: C1M55_21645.
  Nicotinamide D-ribonucleotide <=> NAD+. ATP + Nicotinamide D-ribonucleotide <=> Diphosphate + NAD+ (R00137, EC 2.7.7.18). Catalysed by nicotinate-nucleotide adenylyltransferase: C1M55_18615.
  Nicotinamide D-ribonucleotide <=> Nicotinate D-ribonucleotide. Nicotinamide D-ribonucleotide + H2O <=> Nicotinate D-ribonucleotide + Ammonia (R02322, EC 3.5.1.42). Catalysed by nicotinamide-nucleotide amidase: C1M55_13840.
  2-Dehydro-3-deoxy-L-rhamnonate <=> 2,4-Diketo-3-deoxy-L-fuconate. 2-Dehydro-3-deoxy-L-rhamnonate + NAD+ <=> 2,4-Diketo-3-deoxy-L-fuconate + NADH + H+ (R11339, EC 1.1.1.401). Catalysed by 2-dehydro-3-deoxy-L-rhamnonate dehydrogenase (NAD+): C1M55_23600.
  Deoxycytidine <=> Deoxyuridine. Deoxycytidine + H2O <=> Deoxyuridine + Ammonia (R02485, EC 3.5.4.5). Catalysed by cytidine deaminase: C1M55_10325.
  Deoxyuridine <=> dUMP. dUMP + H2O <=> Deoxyuridine + Orthophosphate (R02102, EC 3.1.3.5). Catalysed by 5'-nucleotidase: C1M55_01560, C1M55_07250; 5'-nucleotidase: C1M55_07360.

The pathway described above: Metabolic pathways - Rhodococcus qingshengii
KEGG pathway rqi01100
